Transport, Inner Membrane in an organism or community that the file does not name (part 3 of 3)
Subsystem of SRR9220606.asm1 (Gibbons-Lab/2021_microbiome_course_data), a genome-scale metabolic model of an organism or community that the file does not name. It holds 411 reactions and 318 genes.
The model file names no subsystems; reactions are grouped by the subsystem or pathway that their identifiers have in BiGG, VMH, KEGG or MetaCyc, so a group may be only a fragment of its pathway.

271. Phosphate transport in via three Na+ symporter (periplasm)
   3 Sodium [periplasm] + Phosphate [periplasm] → 3 Sodium [cytosol] + Phosphate [cytosol]
   Genes: k141_1039_3
   MetaNetX MNXR102874

272. Pantothenate sodium symporter (periplasm)
   Sodium [periplasm] + (R)-Pantothenate [periplasm] → Sodium [cytosol] + (R)-Pantothenate [cytosol]
   Genes: k141_602_161
   Rhea 29927, 29928; MetaNetX MNXR103054

273. Propanal transport via channel (periplasm)
   Propanal [cytosol] ⇌ Propanal [periplasm]
   MetaNetX MNXR103071

274. H+/Propionate symporter (periplasm)
   H+ [periplasm] + Propionate (n-C3:0) [periplasm] → H+ [cytosol] + Propionate (n-C3:0) [cytosol]
   Genes: k141_140_5
   MetaNetX MNXR103092

275. Na+/Propionate symporter (periplasm)
   Sodium [periplasm] + Propionate (n-C3:0) [periplasm] → Sodium [cytosol] + Propionate (n-C3:0) [cytosol]
   Genes: k141_140_5 or k141_814_3
   MetaNetX MNXR103093

276. 3-phenylpropionate transport via proton symport, reversible (periplasm)
   H+ [periplasm] + Phenylpropanoate [periplasm] → H+ [cytosol] + Phenylpropanoate [cytosol]
   Genes: k141_575_70
   MetaNetX MNXR103135

277. L-Prolinylglycine (Pro-Gly) transport via ABC system (periplasm)
   ATP [cytosol] + H2O [cytosol] + L-Prolinylglycine [periplasm] → ADP [cytosol] + H+ [cytosol] + Phosphate [cytosol] + L-Prolinylglycine [cytosol]
   Genes: k141_832_3 and k141_832_4 and k141_832_5 and k141_832_6 and k141_832_7
   MetaNetX MNXR103190

278. L-proline transport via ABC system (periplasm)
   ATP [cytosol] + H2O [cytosol] + L-Proline [periplasm] → ADP [cytosol] + H+ [cytosol] + Phosphate [cytosol] + L-Proline [cytosol]
   Genes: k141_601_198 or (k141_601_196 and k141_601_197 and k141_601_198) or (k141_711_117 and k141_711_118 and k141_711_119) or (k141_711_117 and k141_711_119 and k141_711_120) or (k141_770_103 and k141_770_105 and k141_949_495) or (k141_249_50 and k141_249_51 and k141_249_52 and k141_949_509)
   Rhea 29815, 29816; MetaNetX MNXR103210

279. L-proline reversible transport via proton symport (periplasm)
   H+ [periplasm] + L-Proline [periplasm] → H+ [cytosol] + L-Proline [cytosol]
   Genes: k141_140_41 or k141_597_81 or k141_813_1
   Rhea 28963, 28964; MetaNetX MNXR103211

280. Na+/Proline-L symporter (periplasm)
   Sodium [periplasm] + L-Proline [periplasm] → Sodium [cytosol] + L-Proline [cytosol]
   Genes: k141_814_3
   Rhea 28967, 28968; MetaNetX MNXR103197

281. Pseudouridine transport via permease
   Pseudouridine [periplasm] → Pseudouridine [cytosol]
   Genes: k141_814_5

282. Putrescine transport via ABC system (periplasm), EC 3.6.3.31
   ATP [cytosol] + H2O [cytosol] + Putrescine [periplasm] → ADP [cytosol] + H+ [cytosol] + Phosphate [cytosol] + Putrescine [cytosol]
   Genes: k141_345_71 or k141_601_50 or (k141_814_103 and k141_949_538) or (k141_345_71 and k141_814_101 and k141_949_538) or (k141_814_100 and k141_814_101 and k141_814_102 and k141_814_103) or (k141_949_536 and k141_949_537 and k141_949_538 and k141_949_539)
   Rhea 29995, 29996; MetaNetX MNXR103338

283. Putrescine/ornithine antiporter (periplasm)
   Ornithine [cytosol] + Putrescine [periplasm] ⇌ Ornithine [periplasm] + Putrescine [cytosol]
   Genes: k141_12_70
   Rhea 28827, 28828; MetaNetX MNXR103336

284. Arginine/ornithine antiporter (periplasm)
   L-Arginine [periplasm] + Ornithine [cytosol] ⇌ L-Arginine [cytosol] + Ornithine [periplasm]
   Genes: k141_711_79
   Rhea 34991, 34992; MetaNetX MNXR95946

285. Arginine/agmatine antiport (periplasm)
   Agmatine [cytosol] + L-Arginine [periplasm] ⇌ Agmatine [periplasm] + L-Arginine [cytosol]
   Genes: k141_12_70
   Rhea 29651, 29652; MetaNetX MNXR95938

286. L-arginine transport out via proton antiport (cytoplasm to periplasm)
   L-Arginine [cytosol] + H+ [periplasm] → L-Arginine [periplasm] + H+ [cytosol]
   Genes: k141_1044_5
   MetaNetX MNXR95954

287. L-arginine transport via ABC system (periplasm), EC 3.6.3.21
   L-Arginine [periplasm] + ATP [cytosol] + H2O [cytosol] → ADP [cytosol] + L-Arginine [cytosol] + H+ [cytosol] + Phosphate [cytosol]
   Genes: (k141_949_146 and k141_949_495) or (k141_770_103 and k141_770_105 and k141_949_495) or (k141_949_144 and k141_949_145 and k141_949_146) or (k141_949_142 and k141_949_144 and k141_949_145 and k141_949_146) or (k141_949_545 and k141_949_546 and k141_949_547 and k141_949_548) or (k141_949_544 and k141_949_545 and k141_949_546 and k141_949_547 and k141_949_548)
   Rhea 29879, 29880; MetaNetX MNXR95952

288. L lysine transport in via proton symport  periplasm
   L-Arginine [periplasm] + H+ [periplasm] → L-Arginine [cytosol] + H+ [cytosol]
   Genes: k141_597_46

289. Ornithine transport via ABC system (periplasm), EC 3.6.3.21
   ATP [cytosol] + H2O [cytosol] + Ornithine [periplasm] → ADP [cytosol] + H+ [cytosol] + Ornithine [cytosol] + Phosphate [cytosol]
   Genes: (k141_949_144 and k141_949_145 and k141_949_146) or (k141_949_142 and k141_949_144 and k141_949_145 and k141_949_146) or (k141_949_145 and k141_949_146 and k141_949_544 and k141_949_546)
   Rhea 29883, 29884; MetaNetX MNXR102222

290. Putrescine transport in via proton symport
   H+ [periplasm] + Putrescine [periplasm] → H+ [cytosol] + Putrescine [cytosol]
   Genes: k141_12_70 or k141_949_420
   Rhea 28891, 28892; MetaNetX MNXR103340

291. Pyridoxamine import
   Pyridoxamine [periplasm] → Pyridoxamine [cytosol]
   Rhea 28466, 28467; MetaNetX MNXR103358

292. Pyridoxine import
   Pyridoxine [periplasm] → Pyridoxine [cytosol]
   Rhea 28470, 28471; MetaNetX MNXR103364

293. Pyridoxal import
   Pyridoxal [periplasm] → Pyridoxal [cytosol]
   Rhea 28462, 28463; MetaNetX MNXR103370

294. Pyruvate reversible transport via proton symport (periplasm)
   H+ [periplasm] + Pyruvate [periplasm] → H+ [cytosol] + Pyruvate [cytosol]
   Genes: k141_140_5
   MetaNetX MNXR103385

295. Pyruvate transport via sodium symport
   Sodium [periplasm] + Pyruvate [periplasm] → Sodium [cytosol] + Pyruvate [cytosol]
   Genes: k141_140_5
   MetaNetX MNXR103387

296. P methyltoluene passive diffusion
   P-methyltoluene [periplasm] → P-methyltoluene [cytosol]
   MetaNetX MNXR103388

297. Quinateproton symport transport
   H+ [periplasm] + Quinate [periplasm] → H+ [cytosol] + Quinate [cytosol]
   Genes: k141_61_241
   MetaNetX MNXR103399

298. R 3 Hydroxyphenyl acid transport diffusion C50   periplasm
   3 Hydroxy 5 phenylpentanoic acic [periplasm] ⇌ 3 Hydroxy 5 phenylpentanoic acic [cytosol]

299. R 3 Hydroxyphenyl acid transport diffusion C70   periplasm
   3 Hydroxy 7 phenylheptanoic acid [periplasm] ⇌ 3 Hydroxy 7 phenylheptanoic acid [cytosol]

300. D-ribose transport via ABC system (periplasm), EC 3.6.3.17
   ATP [cytosol] + H2O [cytosol] + D-Ribose [periplasm] → ADP [cytosol] + H+ [cytosol] + Phosphate [cytosol] + D-Ribose [cytosol]
   Genes: k141_576_215 or (k141_140_19 and k141_832_267 and k141_832_269) or (k141_140_19 and k141_832_269 and k141_832_270) or (k141_576_216 and k141_770_53 and k141_832_270) or (k141_807_85 and k141_807_86 and k141_807_88) or (k141_807_86 and k141_807_87 and k141_807_88) or (k141_807_85 and k141_807_86 and k141_807_87 and k141_807_88) or (k141_832_267 and k141_832_268 and k141_832_269 and k141_832_270)
   Rhea 29903, 29904; MetaNetX MNXR104034

301. L-rhamnose transport via proton symport (periplasm)
   H+ [periplasm] + L-Rhamnose [periplasm] → H+ [cytosol] + L-Rhamnose [cytosol]
   Genes: k141_247_47
   Rhea 29947, 29948; MetaNetX MNXR104041

302. Salmochelin S4 transport via ABC system periplasm
   ATP [cytosol] + H2O [cytosol] + Salmochelin-S4 [cytosol] → ADP [cytosol] + H+ [cytosol] + Phosphate [cytosol] + Salmochelin-S4 [periplasm]
   Genes: k141_965_72
   MetaNetX MNXR104260

303. Salmochelin SX facilitated transport periplasm
   Salmochelin-SX [periplasm] ⇌ Salmochelin-SX [cytosol]
   MetaNetX MNXR104262

304. Shikimate transport in via proton symport (periplasm)
   H+ [periplasm] + Shikimate [periplasm] → H+ [cytosol] + Shikimate [cytosol]
   Genes: k141_61_241 or k141_949_428
   Rhea 28971, 28972; MetaNetX MNXR104393

305. Sulfite transport via ABC system (periplasm)
   ATP [cytosol] + H2O [cytosol] + Sulfite [periplasm] → ADP [cytosol] + H+ [cytosol] + Phosphate [cytosol] + Sulfite [cytosol]
   Genes: k141_247_39 and k141_949_27 and k141_949_28 and k141_949_29
   MetaNetX MNXR104458

306. Sulfate transport via sodium symport
   Sodium [periplasm] + Sulfate [periplasm] → Sodium [cytosol] + Sulfate [cytosol]
   Genes: k141_949_165

307. Sulfoacetate transport via ABC system (periplasm)
   ATP [cytosol] + H2O [cytosol] + Sulfoacetate [periplasm] → ADP [cytosol] + H+ [cytosol] + Phosphate [cytosol] + Sulfoacetate [cytosol]
   Genes: k141_597_49 or k141_965_50 or (k141_597_49 and k141_597_50) or (k141_965_50 and k141_965_53) or (k141_597_48 and k141_597_49 and k141_597_50) or (k141_965_50 and k141_965_52 and k141_965_53)
   MetaNetX MNXR104645

308. D-tartrate transport via proton symport (3 H) (periplasm)
   3 H+ [periplasm] + D-tartrate [periplasm] → 3 H+ [cytosol] + D-tartrate [cytosol]
   Genes: k141_949_519
   MetaNetX MNXR104725

309. Taurine transport via ABC system (periplasm), EC 3.6.3.36
   ATP [cytosol] + H2O [cytosol] + Taurine [periplasm] → ADP [cytosol] + H+ [cytosol] + Phosphate [cytosol] + Taurine [cytosol]
   Genes: k141_597_49 or (k141_597_49 and k141_597_50) or (k141_597_48 and k141_597_49 and k141_597_50) or (k141_965_50 and k141_965_52 and k141_965_53)
   Rhea 14613, 14614; MetaNetX MNXR104732

310. Thiocyanate transport via diffusion  periplasm to periplasm
   Thiocyanate [periplasm] ⇌ Thiocyanate [cytosol]
   Genes: none (spontaneous)

311. Thymidine transport in via proton symport (periplasm)
   H+ [periplasm] + Thymidine [periplasm] → H+ [cytosol] + Thymidine [cytosol]
   Genes: k141_534_58 or k141_949_47
   Rhea 29955, 29956; MetaNetX MNXR104818

312. Thiamine transport via ABC system (periplasm)
   ATP [cytosol] + H2O [cytosol] + Thiamin [periplasm] → ADP [cytosol] + H+ [cytosol] + Phosphate [cytosol] + Thiamin [cytosol]
   Genes: k141_345_132 and k141_345_133 and k141_345_134
   MetaNetX MNXR138862

313. Trinitrotoluene transport via diffusion  periplasm to cytosol  irreversible
   2 4 6 Trinitrotoluene [periplasm] → 2 4 6 Trinitrotoluene [cytosol]

314. Toluene transport via diffusion
   Toluene [periplasm] → Toluene [cytosol]
   MetaNetX MNXR104917

315. Tetracycline transport
   H+ [periplasm] + Tetracycline [periplasm] → H+ [cytosol] + Tetracycline [cytosol]

316. Uric acid transporter
   H+ [periplasm] + Urate [periplasm] → H+ [cytosol] + Urate [cytosol]
   Genes: k141_832_122

317. Uracil transport in via proton symport (periplasm)
   H+ [periplasm] + Uracil [periplasm] → H+ [cytosol] + Uracil [cytosol]
   Genes: k141_575_9 or k141_832_122 or k141_965_9
   Rhea 29239, 29240; MetaNetX MNXR105148

318. Urea transport via facilitate diffusion (periplasm)
   Urea [periplasm] ⇌ Urea [cytosol]
   Genes: k141_247_30
   Rhea 32799, 32800; MetaNetX MNXR105156

319. Uridine transport in via proton symport (periplasm)
   H+ [periplasm] + Uridine [periplasm] → H+ [cytosol] + Uridine [cytosol]
   Genes: k141_534_58 or k141_949_47
   Rhea 29951, 29952; MetaNetX MNXR105166

320. Xanthine transport in via proton symport (periplasm)
   H+ [periplasm] + Xanthine [periplasm] → H+ [cytosol] + Xanthine [cytosol]
   Genes: k141_575_9 or k141_832_122
   Rhea 29663, 29664; MetaNetX MNXR105227

321. Xanthosine transport via proton symport (periplasm)
   H+ [periplasm] + Xanthosine [periplasm] → H+ [cytosol] + Xanthosine [cytosol]
   Genes: k141_534_58
   Rhea 28939, 28940; MetaNetX MNXR105246

322. L-xylulose transport in via proton symport (periplasm)
   H+ [periplasm] + L-Xylulose [periplasm] → H+ [cytosol] + L-Xylulose [cytosol]
   Genes: k141_249_33 and k141_249_35
   MetaNetX MNXR138930

323. D-xylose transport via ABC system (periplasm)
   ATP [cytosol] + H2O [cytosol] + D-Xylose [periplasm] → ADP [cytosol] + H+ [cytosol] + Phosphate [cytosol] + D-Xylose [cytosol]
   Genes: k141_385_38 and k141_385_39 and k141_385_40
   Rhea 29899, 29900; MetaNetX MNXR105268

324. D-xylose transport in via proton symport (periplasm)
   H+ [periplasm] + D-Xylose [periplasm] → H+ [cytosol] + D-Xylose [cytosol]
   Genes: k141_345_88 or k141_534_78 or k141_601_48
   Rhea 28959, 28960; MetaNetX MNXR105271

325. 4-hydroxybenzoate transport out via antiporter
   4-Hydroxybenzoate [cytosol] + H+ [periplasm] → 4-Hydroxybenzoate [periplasm] + H+ [cytosol]
   Genes: k141_602_142 and k141_602_143

326. UHBZ1t LPAREN pp RPAREN
   4-Hydroxybenzoate [periplasm] + H+ [periplasm] → 4-Hydroxybenzoate [cytosol] + H+ [cytosol]
   Genes: k141_385_12
   MetaNetX MNXR105109

327. Autoinducer-2 ABC transporter
   ATP [cytosol] + H2O [cytosol] + (2R,4S)-2-methyl-2,3,3,4-tetrahydroxytetrahydrofuran [periplasm] → ADP [cytosol] + H+ [cytosol] + (2R,4S)-2-methyl-2,3,3,4-tetrahydroxytetrahydrofuran [cytosol] + Phosphate [cytosol]
   Genes: k141_1067_100 and k141_1067_101 and k141_1067_102 and k141_1067_99

328. Quorum signal AI-2 exporter
   (2R,4S)-2-methyl-2,3,3,4-tetrahydroxytetrahydrofuran [cytosol] → (2R,4S)-2-methyl-2,3,3,4-tetrahydroxytetrahydrofuran [periplasm]
   Genes: k141_711_106

329. L-alanine transport via ABC system (periplasm)
   L-Alanine [periplasm] + ATP [cytosol] + H2O [cytosol] → ADP [cytosol] + L-Alanine [cytosol] + H+ [cytosol] + Phosphate [cytosol]
   Genes: (k141_249_50 and k141_249_51 and k141_249_52 and k141_949_509) or (k141_249_46 and k141_249_49 and k141_249_50 and k141_249_51 and k141_249_52) or (k141_249_48 and k141_249_49 and k141_249_50 and k141_249_51 and k141_249_52)
   MetaNetX MNXR95703

330. L-alanine export via facilited diffusion
   L-Alanine [cytosol] → L-Alanine [periplasm]
   Genes: k141_601_205

331. L-alanine transport in via proton symport (periplasm)
   L-Alanine [periplasm] + H+ [periplasm] → L-Alanine [cytosol] + H+ [cytosol]
   Genes: k141_575_36 or k141_807_105 or k141_832_60
   Rhea 29443, 29444; MetaNetX MNXR95704

332. L-alanine transport in via sodium symport (periplasm)
   L-Alanine [periplasm] + Sodium [periplasm] → L-Alanine [cytosol] + Sodium [cytosol]
   Genes: k141_813_4
   Rhea 29283, 29284; MetaNetX MNXR95692

333. L-arabinose transport via ABC system (periplasm), EC 3.6.3.17
   L-Arabinose [periplasm] + ATP [cytosol] + H2O [cytosol] → ADP [cytosol] + L-Arabinose [cytosol] + H+ [cytosol] + Phosphate [cytosol]
   Genes: k141_45_3 and k141_45_4 and k141_45_5
   MetaNetX MNXR95935

334. L-arabinose transport via proton antiport (periplasm)
   L-Arabinose [cytosol] + H+ [periplasm] → L-Arabinose [periplasm] + H+ [cytosol]
   Genes: k141_61_184
   MetaNetX MNXR95937

335. L-arabinose transport via proton symport (periplasm)
   L-Arabinose [periplasm] + H+ [periplasm] → L-Arabinose [cytosol] + H+ [cytosol]
   Genes: k141_601_48
   MetaNetX MNXR95936

336. Cadmium (Cd+2) transport out via proton antiport (periplasm)
   Cadmium [cytosol] + H+ [periplasm] + Potassium [periplasm] → Cadmium [periplasm] + H+ [cytosol] + Potassium [cytosol]
   Genes: k141_12_31 or k141_770_81 or (k141_247_41 and k141_770_81)
   MetaNetX MNXR96498

337. Ammonium transport out via K+ antiport (periplasm)
   Potassium [cytosol] + Ammonium [periplasm] → Potassium [periplasm] + Ammonium [cytosol]
   Genes: k141_576_187
   MetaNetX MNXR101952

338. Cobalt transport out via proton antiporter (periplasm)
   Co2+ [cytosol] + H+ [periplasm] + Potassium [periplasm] → Co2+ [periplasm] + H+ [cytosol] + Potassium [cytosol]
   Genes: k141_12_31 or k141_770_81 or (k141_247_41 and k141_770_81)
   MetaNetX MNXR96822

339. Iron(II) transport out via antiport (periplasm)
   Fe2+ [cytosol] + H+ [periplasm] + Potassium [periplasm] → Fe2+ [periplasm] + H+ [cytosol] + Potassium [cytosol]
   Genes: k141_770_81 or (k141_247_41 and k141_770_81)
   MetaNetX MNXR99507

340. Iron (II) transport via ABC system (GTP) (periplasm)
   Fe2+ [periplasm] + GTP [cytosol] + H2O [cytosol] → Fe2+ [cytosol] + GDP [cytosol] + H+ [cytosol] + Phosphate [cytosol]
   Genes: k141_249_85
   MetaNetX MNXR99502

341. H+/K+ gastric/non-gastric P-ATPase and ABC ATPase (periplasm), EC 3.6.3.10, 3.6.3.12
   ATP [cytosol] + H2O [cytosol] + Potassium [periplasm] → ADP [cytosol] + H+ [periplasm] + Potassium [cytosol] + Phosphate [cytosol]
   Genes: k141_12_64 and k141_12_65 and k141_12_66
   Rhea 16777, 16778; MetaNetX MNXR100657

342. Nickel transport out via antiport (periplasm)
   H+ [periplasm] + Potassium [periplasm] + Nickel [cytosol] → H+ [cytosol] + Potassium [cytosol] + Nickel [periplasm]
   Genes: k141_12_31 or k141_770_81 or (k141_247_41 and k141_770_81)
   MetaNetX MNXR101957

343. Zinc transport out via antiport (periplasm)
   H+ [periplasm] + Potassium [periplasm] + Zinc [cytosol] → H+ [cytosol] + Potassium [cytosol] + Zinc [periplasm]
   Genes: k141_12_31 or k141_770_81 or (k141_247_41 and k141_770_81)
   MetaNetX MNXR105279

344. Choline transport via ABC system (periplasm)
   ATP [cytosol] + Choline [periplasm] + H2O [cytosol] → ADP [cytosol] + Choline [cytosol] + H+ [cytosol] + Phosphate [cytosol]
   Genes: (k141_601_197 and k141_601_198) or (k141_711_117 and k141_711_118 and k141_711_119) or (k141_711_117 and k141_711_119 and k141_711_120) or (k141_949_333 and k141_949_334 and k141_949_335) or (k141_949_332 and k141_949_333 and k141_949_334 and k141_949_335)
   Rhea 38715, 38716; MetaNetX MNXR96691

345. Choline transport via proton antiport (periplasm)
   Choline [cytosol] + H+ [periplasm] → Choline [periplasm] + H+ [cytosol]
   Genes: k141_576_27

346. Choline transport via proton symport (periplasm)
   Choline [periplasm] + H+ [periplasm] → Choline [cytosol] + H+ [cytosol]
   Genes: k141_576_8
   Rhea 28843, 28844; MetaNetX MNXR96692

347. Choline  sodium cotransport
   Choline [periplasm] + Sodium [periplasm] → Choline [cytosol] + Sodium [cytosol]
   Genes: k141_61_267

348. D-carnitine transport via ABC system (periplasm)
   ATP [cytosol] + D-Carnitine [periplasm] + H2O [cytosol] → ADP [cytosol] + D-Carnitine [cytosol] + H+ [cytosol] + Phosphate [cytosol]
   Genes: k141_601_196 and k141_601_197 and k141_601_198
   MetaNetX MNXR96902

349. L-carnitine/D-carnitine antiporter (periplasm)
   D-Carnitine [cytosol] + L-Carnitine [periplasm] → D-Carnitine [periplasm] + L-Carnitine [cytosol]
   Genes: k141_61_267
   MetaNetX MNXR96909

350. D-carnitine outward transport (H+ antiport)
   D-Carnitine [periplasm] + H+ [periplasm] → D-Carnitine [cytosol] + H+ [cytosol]
   Genes: k141_140_41 or k141_813_1
   MetaNetX MNXR96903

351. Chromate transport via ABC system (periplasm)
   ATP [cytosol] + Chromate [periplasm] + H2O [cytosol] → ADP [cytosol] + Chromate [cytosol] + H+ [cytosol] + Phosphate [cytosol]
   Genes: k141_247_39 and k141_949_27 and k141_949_28 and k141_949_29
   MetaNetX MNXR96912

352. Chromate transport out via proton antiport (cytoplasm to periplasm)
   Chromate [cytosol] + H+ [periplasm] → Chromate [periplasm] + H+ [cytosol]
   MetaNetX MNXR96913

353. L-cysteine export via ABC system (cytoplasm to periplasm), EC 3.6.3.21
   ATP [cytosol] + L-Cysteine [cytosol] + H2O [cytosol] → ADP [cytosol] + L-Cysteine [periplasm] + H+ [cytosol] + Phosphate [cytosol]
   Genes: k141_949_588 and k141_949_589
   Rhea 29783, 29784; MetaNetX MNXR97026

354. L-cysteine uptake via ABC system (periplasm), EC 3.6.3.21
   ATP [cytosol] + L-Cysteine [periplasm] + H2O [cytosol] → ADP [cytosol] + L-Cysteine [cytosol] + H+ [cytosol] + Phosphate [cytosol]
   Genes: k141_949_493 and k141_949_495 and k141_949_496
   Rhea 29783, 29784; MetaNetX MNXR97025

355. L-cysteine export via facilitated transport
   L-Cysteine [cytosol] → L-Cysteine [periplasm]
   Genes: k141_61_189
   Rhea 29655, 29656; MetaNetX MNXR97029

356. D-arabinose transport via ABC system (periplasm)
   D Arabinose [periplasm] + ATP [cytosol] + H2O [cytosol] → ADP [cytosol] + D Arabinose [cytosol] + H+ [cytosol] + Phosphate [cytosol]
   Genes: k141_45_3 and k141_45_4 and k141_45_5
   MetaNetX MNXR95934

357. D-arabinose transport via proton antiport (periplasm)
   D Arabinose [cytosol] + H+ [periplasm] → D Arabinose [periplasm] + H+ [cytosol]
   Genes: k141_61_184
   MetaNetX MNXR97149

358. D-arabinose transport via proton symport (periplasm)
   D Arabinose [periplasm] + H+ [periplasm] → D Arabinose [cytosol] + H+ [cytosol]
   Genes: k141_601_48
   MetaNetX MNXR97148

359. Formate transport via proton symport (uptake only, periplasm)
   Formate [periplasm] + H+ [periplasm] → Formate [cytosol] + H+ [cytosol]
   Genes: k141_949_114 or k141_965_81
   MetaNetX MNXR99621

360. Formate transport via diffusion (cytoplasm to periplasm)
   Formate [cytosol] → Formate [periplasm]
   Genes: k141_965_81
   Rhea 29679, 29680; MetaNetX MNXR99620

361. Oxalate:Formate antiporter (periplasm)
   Formate [cytosol] + Oxalate [periplasm] ⇌ Formate [periplasm] + Oxalate [cytosol]
   Genes: k141_832_9
   MetaNetX MNXR102242

362. Glycine betaine transport via ABC system (periplasm)
   ATP [cytosol] + Glycine betaine [periplasm] + H2O [cytosol] → ADP [cytosol] + Glycine betaine [cytosol] + H+ [cytosol] + Phosphate [cytosol]
   Genes: (k141_601_197 and k141_601_198) or (k141_949_334 and k141_949_335) or (k141_601_196 and k141_601_197 and k141_601_198) or (k141_711_117 and k141_711_118 and k141_711_119) or (k141_711_117 and k141_711_119 and k141_711_120) or (k141_949_333 and k141_949_334 and k141_949_335) or (k141_949_332 and k141_949_333 and k141_949_334 and k141_949_335)
   Rhea 32783, 32784; MetaNetX MNXR100314

363. Glycine betaine transport via proton antiport (periplasm)
   Glycine betaine [cytosol] + H+ [periplasm] → Glycine betaine [periplasm] + H+ [cytosol]
   Genes: k141_576_27

364. Glycine betaine transport via proton symport (periplasm)
   Glycine betaine [periplasm] + H+ [periplasm] → Glycine betaine [cytosol] + H+ [cytosol]
   Genes: k141_140_41 or k141_576_8
   MetaNetX MNXR100315

365. Betaine transport  sodium symport
   Glycine betaine [periplasm] + Sodium [periplasm] → Glycine betaine [cytosol] + Sodium [cytosol]
   Genes: k141_61_267

366. Glycine transport in via proton symport (periplasm)
   Glycine [periplasm] + H+ [periplasm] → Glycine [cytosol] + H+ [cytosol]
   Genes: k141_576_8 or k141_807_105 or k141_832_60
   Rhea 28899, 28900; MetaNetX MNXR100368

367. Glycine transport via facillitated diffusion
   Glycine [cytosol] ⇌ Glycine [periplasm]
   Genes: k141_247_30

368. Glycine transport in via sodium symport (periplasm)
   Glycine [periplasm] + Sodium [periplasm] → Glycine [cytosol] + Sodium [cytosol]
   Genes: k141_813_4
   MetaNetX MNXR100351

369. Guanosine transport in via proton symport (periplasm)
   Guanosine [periplasm] + H+ [periplasm] → Guanosine [cytosol] + H+ [cytosol]
   Genes: k141_534_58
   MetaNetX MNXR100434

370. Guanosine transport out via proton antiport (periplasm)
   Guanosine [cytosol] + H+ [periplasm] → Guanosine [periplasm] + H+ [cytosol]
   Genes: k141_832_184

371. Glutathione export via ABC system (cytoplasm to periplasm)
   ATP [cytosol] + Reduced glutathione [cytosol] + H2O [cytosol] → ADP [cytosol] + Reduced glutathione [periplasm] + H+ [cytosol] + Phosphate [cytosol]
   Genes: k141_576_189 or (k141_949_588 and k141_949_589)
   Rhea 29787, 29788; MetaNetX MNXR100447

372. Reduced glutathione via ABC system (periplasm)
   ATP [cytosol] + Reduced glutathione [periplasm] + H2O [cytosol] → ADP [cytosol] + Reduced glutathione [cytosol] + H+ [cytosol] + Phosphate [cytosol]
   Genes: k141_1001_54 and k141_1001_55 and k141_1001_56 and k141_1001_57
   Rhea 29787, 29788; MetaNetX MNXR100448

373. L-isoleucine transport via ABC system (periplasm)
   ATP [cytosol] + H2O [cytosol] + L-Isoleucine [periplasm] → ADP [cytosol] + H+ [cytosol] + L-Isoleucine [cytosol] + Phosphate [cytosol]
   Genes: (k141_770_103 and k141_770_105 and k141_949_495) or (k141_249_46 and k141_249_51 and k141_249_52 and k141_949_508) or (k141_249_46 and k141_249_49 and k141_249_50 and k141_249_51 and k141_249_52) or (k141_249_48 and k141_249_49 and k141_249_50 and k141_249_51 and k141_249_52) or (k141_949_506 and k141_949_507 and k141_949_508 and k141_949_509 and k141_949_510)
   Rhea 29819, 29820; MetaNetX MNXR100821

374. L-isoleucine transport out via proton antiport (periplasm)
   H+ [periplasm] + L-Isoleucine [cytosol] → H+ [cytosol] + L-Isoleucine [periplasm]
   Genes: k141_807_167

375. L-isoleucine reversible transport via proton symport (periplasm)
   H+ [periplasm] + L-Isoleucine [periplasm] → H+ [cytosol] + L-Isoleucine [cytosol]
   Genes: k141_597_80
   MetaNetX MNXR100822

376. Inosine transport in via proton symport (periplasm)
   H+ [periplasm] + Inosine [periplasm] → H+ [cytosol] + Inosine [cytosol]
   Genes: k141_534_58 or k141_949_47
   Rhea 29963, 29964; MetaNetX MNXR100850

377. Inosine transport out via proton antiport (perisplasm)
   H+ [periplasm] + Inosine [cytosol] → H+ [cytosol] + Inosine [periplasm]
   Genes: k141_832_184

378. Lactose transport via proton aniport (periplasm)
   H+ [periplasm] + Lactose [cytosol] → H+ [cytosol] + Lactose [periplasm]
   Genes: k141_345_129 or k141_61_184 or k141_949_302
   Rhea 28863, 28864; MetaNetX MNXR101026

379. Lactose transport via proton symport (periplasm)
   H+ [periplasm] + Lactose [periplasm] → H+ [cytosol] + Lactose [cytosol]
   Genes: k141_534_3
   Rhea 28867, 28868; MetaNetX MNXR101025

380. L-leucine transport via ABC system (periplasm)
   ATP [cytosol] + H2O [cytosol] + L-Leucine [periplasm] → ADP [cytosol] + H+ [cytosol] + L-Leucine [cytosol] + Phosphate [cytosol]
   Genes: (k141_770_103 and k141_770_105 and k141_949_495) or (k141_249_46 and k141_249_51 and k141_249_52 and k141_949_508) or (k141_249_49 and k141_249_50 and k141_249_51 and k141_249_52) or (k141_249_50 and k141_249_51 and k141_249_52 and k141_949_509) or (k141_249_46 and k141_249_49 and k141_249_50 and k141_249_51 and k141_249_52) or (k141_249_48 and k141_249_49 and k141_249_50 and k141_249_51 and k141_249_52) or (k141_949_506 and k141_949_507 and k141_949_508 and k141_949_509 and k141_949_510)
   Rhea 29807, 29808; MetaNetX MNXR101054

381. L-leucine transport out via proton antiport (periplasm)
   H+ [periplasm] + L-Leucine [cytosol] → H+ [cytosol] + L-Leucine [periplasm]
   Genes: k141_449_56 or k141_807_167

382. L-leucine reversible transport via proton symport (periplasm)
   H+ [periplasm] + L-Leucine [periplasm] → H+ [cytosol] + L-Leucine [cytosol]
   Genes: k141_597_80
   MetaNetX MNXR101055

383. L-lysine transport via ABC system (periplasm), EC 3.6.3.21
   ATP [cytosol] + H2O [cytosol] + L-Lysine [periplasm] → ADP [cytosol] + H+ [cytosol] + L-Lysine [cytosol] + Phosphate [cytosol]
   Genes: (k141_949_146 and k141_949_495) or (k141_770_103 and k141_949_545 and k141_949_546) or (k141_949_144 and k141_949_145 and k141_949_146) or (k141_949_142 and k141_949_144 and k141_949_145 and k141_949_146) or (k141_949_145 and k141_949_146 and k141_949_544 and k141_949_546)
   Rhea 29887, 29888; MetaNetX MNXR101265

384. L-lysine transport out via proton antiport (cytoplasm to periplasm)
   H+ [periplasm] + L-Lysine [cytosol] → H+ [cytosol] + L-Lysine [periplasm]
   Genes: k141_1044_5 or k141_949_576
   MetaNetX MNXR101267

385. L-lysine transport in via proton symport (periplasm)
   H+ [periplasm] + L-Lysine [periplasm] → H+ [cytosol] + L-Lysine [cytosol]
   Genes: k141_949_309
   Rhea 28911, 28912; MetaNetX MNXR101266

386. Melibiose transport in via symport (periplasm)
   H+ [periplasm] + Melibiose [periplasm] → H+ [cytosol] + Melibiose [cytosol]
   Genes: k141_534_3 or k141_807_28 or k141_832_125
   MetaNetX MNXR138587

387. Melibiose transport in via antiport (periplasm)
   H+ [periplasm] + Melibiose [cytosol] → H+ [cytosol] + Melibiose [periplasm]
   Genes: k141_61_184
   MetaNetX MNXR138588

388. L-methionine transport via ABC system (periplasm)
   ATP [cytosol] + H2O [cytosol] + L-Methionine [periplasm] → ADP [cytosol] + H+ [cytosol] + L-Methionine [cytosol] + Phosphate [cytosol]
   Genes: (k141_345_2 and k141_345_3) or (k141_345_2 and k141_345_3 and k141_345_4) or (k141_345_4 and k141_814_301 and k141_814_302) or (k141_770_103 and k141_770_105 and k141_949_495) or (k141_814_301 and k141_814_302 and k141_814_303)
   Rhea 29779, 29780; MetaNetX MNXR101489

389. L-methionine tranport out via proton antiport (periplasm)
   H+ [periplasm] + L-Methionine [cytosol] → H+ [cytosol] + L-Methionine [periplasm]
   Genes: k141_449_56 or k141_807_167

390. Manganese transport in via permease (no H+)
   Manganese [cytosol] → Manganese [periplasm]
   Genes: k141_45_164

391. Manganese (Mn+2) transport in via proton symport (periplasm)
   H+ [periplasm] + Manganese [periplasm] → H+ [cytosol] + Manganese [cytosol]
   Genes: k141_949_48 or (k141_576_3 and k141_576_4 and k141_576_5)
   Rhea 29007, 29008; MetaNetX MNXR101681

392. Protoheme transport via ABC system  periplasm to cytosol
   ATP [cytosol] + H2O [cytosol] + Protoheme [periplasm] → ADP [cytosol] + H+ [cytosol] + Protoheme [cytosol] + Phosphate [cytosol]
   Genes: k141_814_260 and k141_814_261 and k141_814_262

393. Protoheme transport via ABC system (periplasm), EC 3.6.3.41
   ATP [cytosol] + H2O [cytosol] + Protoheme [cytosol] → ADP [cytosol] + H+ [cytosol] + Protoheme [periplasm] + Phosphate [cytosol]
   Genes: k141_12_23
   Rhea 19261, 19262; MetaNetX MNXR102624

394. L-phenylalanine reversible transport via proton symport (periplasm)
   H+ [periplasm] + L-Phenylalanine [periplasm] → H+ [cytosol] + L-Phenylalanine [cytosol]
   Genes: k141_345_87 or k141_576_74 or k141_61_83 or k141_949_130
   Rhea 28923, 28924; MetaNetX MNXR102635

395. L-phenylalanine transport out (periplasm)
   L-Phenylalanine [cytosol] → L-Phenylalanine [periplasm]
   Genes: k141_61_83

396. L-serine reversible transport via proton symport (periplasm)
   H+ [periplasm] + L-Serine [periplasm] → H+ [cytosol] + L-Serine [cytosol]
   Genes: k141_601_93 or k141_602_26
   Rhea 28887, 28888; MetaNetX MNXR104352

397. L-serine export via facilitated transport
   L-Serine [cytosol] → L-Serine [periplasm]
   Genes: k141_61_189

398. L-serine via sodium symport (periplasm)
   Sodium [periplasm] + L-Serine [periplasm] → Sodium [cytosol] + L-Serine [cytosol]
   Genes: k141_602_5
   Rhea 29575, 29576; MetaNetX MNXR104346

399. Spermidine transport via ABC system (periplasm), EC 3.6.3.31
   ATP [cytosol] + H2O [cytosol] + Spermidine [periplasm] → ADP [cytosol] + H+ [cytosol] + Phosphate [cytosol] + Spermidine [cytosol]
   Genes: k141_345_71 or (k141_814_103 and k141_949_538) or (k141_345_71 and k141_814_101 and k141_949_538) or (k141_814_100 and k141_814_101 and k141_814_102 and k141_814_103)
   Rhea 29999, 30000; MetaNetX MNXR104494

400. Spermidine transport out via proton antiport (periplasm)
   H+ [periplasm] + Spermidine [cytosol] → H+ [cytosol] + Spermidine [periplasm]
   Genes: k141_711_107 and k141_711_108
   Rhea 28735, 28736; MetaNetX MNXR104497

401. L-threonine transport via ABC system (periplasm)
   ATP [cytosol] + H2O [cytosol] + L-Threonine [periplasm] → ADP [cytosol] + H+ [cytosol] + Phosphate [cytosol] + L-Threonine [cytosol]
   Genes: (k141_249_46 and k141_249_49 and k141_249_50 and k141_249_51 and k141_249_52) or (k141_249_48 and k141_249_49 and k141_249_50 and k141_249_51 and k141_249_52)
   MetaNetX MNXR104849

402. L-threonine efflux transport via proton antiport (periplasm)
   H+ [periplasm] + L-Threonine [cytosol] → H+ [cytosol] + L-Threonine [periplasm]
   Genes: k141_1001_28 or k141_832_43
   Rhea 28995, 28996; MetaNetX MNXR104851

403. L-threonine reversible transport via proton symport (periplasm)
   H+ [periplasm] + L-Threonine [periplasm] → H+ [cytosol] + L-Threonine [cytosol]
   Genes: k141_602_26
   Rhea 28883, 28884; MetaNetX MNXR104850

404. L-threonine  via sodium symport (periplasm)
   Sodium [periplasm] + L-Threonine [periplasm] → Sodium [cytosol] + L-Threonine [cytosol]
   Genes: k141_602_5
   MetaNetX MNXR104842

405. L-tryptophan reversible transport via proton symport (periplasm)
   H+ [periplasm] + L-Tryptophan [periplasm] → H+ [cytosol] + L-Tryptophan [cytosol]
   Genes: k141_345_87 or k141_602_61 or k141_61_83 or k141_949_130
   Rhea 28879, 28880; MetaNetX MNXR104950

406. L-tryptophan transport out (periplasm)
   L-Tryptophan [cytosol] → L-Tryptophan [periplasm]
   Genes: k141_61_83

407. L-tyrosine reversible transport via proton symport (periplasm)
   H+ [periplasm] + L-Tyrosine [periplasm] → H+ [cytosol] + L-Tyrosine [cytosol]
   Genes: k141_345_87 or k141_576_74 or k141_61_83 or k141_949_130 or k141_949_512
   Rhea 28875, 28876; MetaNetX MNXR105003

408. L-tyrosine transport out (periplasm)
   L-Tyrosine [cytosol] → L-Tyrosine [periplasm]
   Genes: k141_61_83

409. L-valine transport via ABC system (periplasm)
   ATP [cytosol] + H2O [cytosol] + L-Valine [periplasm] → ADP [cytosol] + H+ [cytosol] + Phosphate [cytosol] + L-Valine [cytosol]
   Genes: (k141_770_103 and k141_770_105 and k141_949_495) or (k141_249_46 and k141_249_51 and k141_249_52 and k141_949_508) or (k141_249_46 and k141_249_49 and k141_249_50 and k141_249_51 and k141_249_52) or (k141_249_48 and k141_249_49 and k141_249_50 and k141_249_51 and k141_249_52) or (k141_949_506 and k141_949_507 and k141_949_508 and k141_949_509 and k141_949_510)
   Rhea 29803, 29804; MetaNetX MNXR105187

410. L-valine transport out via proton antiport (periplasm)
   H+ [periplasm] + L-Valine [cytosol] → H+ [cytosol] + L-Valine [periplasm]
   Genes: k141_807_167

411. L-valine reversible transport via proton symport (periplasm)
   H+ [periplasm] + L-Valine [periplasm] → H+ [cytosol] + L-Valine [cytosol]
   Genes: k141_597_80
   MetaNetX MNXR105188